One subsystem of Synechocystis sp. PCC 6803 (matthiaskoenig/cy3sbml), a genome-scale metabolic model of Synechocystis sp. PCC 6803: 12 reactions and 12 genes.

reaction | equation | compartment | EC | gene rule | PMID
Carbamate kinase | ATP + CO2 + Ammonium -> ADP + Carbamoyl phosphate + 2 H+ | cytosol | 2.7.2.2 | arcC | -
Glycine cleavage system, cytosol | CO2 + 5,10-Methylenetetrahydrofolate + NADH + Ammonium -> Glycine + NAD+ + 5,6,7,8-Tetrahydrofolate | cytosol | 1.4.4.2, 1.8.1.4, 2.1.2.10 | gcvT | -
Ferredoxin-nitrate reductase | 2 Reduced ferredoxin + 2 H+ + Nitrate -> 2 Oxidized ferredoxin + H2O + Nitrite | cytosol | 1.7.7.2 | narB | -
Ferredoxin-Nitrite Reductase | 6 Reduced ferredoxin + 8 H+ + Nitrite -> 6 Oxidized ferredoxin + 2 H2O + Ammonium | cytosol | 1.7.7.1 | nirA | -
Cyanate aminohydrolase | Cyanate + 3 H+ + Bicarbonate -> 2 CO2 + Ammonium | cytosol | 4.2.1.104 | cynS | -
L-asparaginase | L-Asparagine + H2O -> L-Aspartate + Ammonium | cytosol | 3.5.1.1, 3.5.1.38, 3.5.5.4 | sll0422 | -
Asparagine synthase (glutamine-hydrolysing) | L-Aspartate + ATP + L-Glutamine + H2O -> AMP + L-Asparagine + L-Glutamate + H+ + Diphosphate | cytosol | 6.3.5.4 | - | -
Glutamine synthetase | ATP + L-Glutamate + Ammonium -> ADP + L-Glutamine + H+ + Phosphate | cytosol | 6.3.1.2 | glnN or glnA | -
L-glutamate ferredoxin oxidoreductase | 2-Oxoglutarate + 2 Reduced ferredoxin + L-Glutamine + 2 H+ -> 2 Oxidized ferredoxin + 2 L-Glutamate | cytosol | 1.4.7.1 | gltB | -
Glutamate dehydrogenase (NADP) | L-Glutamate + H2O + NADP+ <-> 2-Oxoglutarate + H+ + NADPH + Ammonium | cytosol | 1.4.1.13, 1.4.1.3, 1.4.1.4 | gdhA | -
Glutamate synthase  NADH2 | 2-Oxoglutarate + L-Glutamine + H+ + NADH -> 2 L-Glutamate + NAD+ | cytosol | 1.4.1.14 | gltB and gltD | -
Glutaminase | L-Glutamine + H2O -> L-Glutamate + Ammonium | cytosol | 1.4.1.13, 1.4.7.1, 3.5.1.2, 3.5.1.38, 4.3.3.6, 6.3.4.2, 6.3.5.2, 6.3.5.4, 6.3.5.5 | slr2079 | -

Subsystem: Nitrogen metabolism